Nicotinate and nicotinamide metabolism in Marichromatium purpuratum 984
Subsystem of KBase model GCF_000224005.2, a genome-scale metabolic model of Marichromatium purpuratum 984. It holds 11 reactions and 12 genes.
The model file names no subsystems; reactions are grouped by the subsystem or pathway that their identifiers have in BiGG, VMH, KEGG or MetaCyc, so a group may be only a fragment of its pathway.

- H2O + Nicotinamide ribonucleotide -> Phosphate + N-Ribosylnicotinamide in the cytosol. Nicotinamide ribonucleotide phosphohydrolase (EC 3.1.3.5), encoded by MARPU_RS10910 and MARPU_RS06035.
- NAD + NADPH <-> NADH + NADP in the cytosol. NADPH:NAD+ oxidoreductase (B-specific) (EC 1.6.1.1, 1.6.1.2, 1.6.1.3), encoded by MARPU_RS10160 or (MARPU_RS06430 and MARPU_RS06425) or MARPU_RS06435.
- ATP + NAD <-> NADP + ADP + H+ in the cytosol. ATP:NAD+ 2'-phosphotransferase (EC 2.7.1.23), encoded by MARPU_RS09700.
- O2 + L-Aspartate -> H2O2 + H+ + Iminoaspartate in the cytosol. L-aspartate:oxygen oxidoreductase (EC 1.4.3.16), encoded by MARPU_RS08780.
- Glycerone-phosphate + Iminoaspartate -> 2 H2O + Phosphate + Quinolinate in the cytosol. glycerone phosphate:iminosuccinate alkyltransferase (cyclizing) (EC 2.5.1.72), encoded by MARPU_RS10950.
- H+ + PRPP + Quinolinate -> CO2 + PPi + Nicotinate ribonucleotide in the cytosol. Nicotinate-nucleotide:pyrophosphate phosphoribosyltransferase (carboxylating) (EC 2.4.2.19), encoded by MARPU_RS14130.
- H2O + Nicotinate ribonucleotide -> Phosphate + Nicotinate D-ribonucleoside in the cytosol. Nicotinate D-ribonucleotide phosphohydrolase (EC 3.1.3.5), encoded by MARPU_RS10910 and MARPU_RS06035.
- ATP + Nicotinate ribonucleotide <-> PPi + Deamido-NAD in the cytosol. ATP:nicotinamide-nucleotide adenylyltransferase (EC 2.7.7.1, 2.7.7.18), encoded by MARPU_RS00910.
- H2O + ATP + L-Glutamine + Deamido-NAD -> NAD + PPi + AMP + L-Glutamate + 2 H+ in the cytosol. Deamido-NAD+:L-glutamine amido-ligase (AMP-forming) (EC 6.3.5.1), encoded by MARPU_RS10210.
- ATP + NH3 + Deamido-NAD -> NAD + PPi + AMP + 2 H+ in the cytosol. deamido-NAD+:ammonia ligase (AMP-forming) (EC 6.3.1.5, 6.3.5.1), encoded by MARPU_RS10210.
- PRPP + Niacin -> PPi + Nicotinate ribonucleotide in the cytosol. Nicotinate D-ribonucleotide:diphosphate phosphoribosyltransferase (EC 2.4.2.11), no gene assigned.